One subsystem of EMBL GEMs Sphingomonas paucimobilis NBRC 13935, a genome-scale metabolic model of Sphingomonas paucimobilis NBRC 13935: 60 reactions and 39 genes.
The model file names no subsystems; reactions are grouped by the subsystem or pathway that their identifiers have in BiGG, VMH, KEGG or MetaCyc, so a group may be only a fragment of its pathway.

1. Adenylate kinase, EC 2.7.4.3
   AMP + ATP <=> 2 ADP  (cytosol)
   Genes: I6G65_RS05995 [WP_007406143_1]

2. Adentylate kinase (GTP), EC 2.7.4.4
   AMP + GTP <=> ADP + GDP  (cytosol)
   Genes: I6G65_RS05995 [WP_007406143_1]

3. Adenylate cyclase, EC 4.6.1.1
   ATP => CAMP + Diphosphate  (cytosol)
   Genes: I6G65_RS18850 [WP_042468639_1]

4. 3',5'-cyclic-nucleotide phosphodiesterase, EC 3.1.4.53
   CAMP + H2O => AMP + H+  (cytosol)
   Genes: I6G65_RS15135 [WP_007404697_1] or I6G65_RS12730 [WP_007406924_1]

5. Adenosine kinase, EC 2.7.1.74
   Adenosine + ATP => ADP + AMP + H+  (cytosol)
   Genes: I6G65_RS05905 [WP_007406111_1] or I6G65_RS05995 [WP_007406143_1]

6. ADPribose diphosphatase, EC 3.6.1.13
   ADPribose + H2O => AMP + 2 H+ + Alpha-D-Ribose 5-phosphate  (cytosol)
   Genes: I6G65_RS08310 [WP_007403821_1] or I6G65_RS19910 [WP_007404388_1] or I6G65_RS12765 [WP_007406922_1]

7. AMP nucleosidase, EC 3.2.2.4
   AMP + H2O => Adenine + Alpha-D-Ribose 5-phosphate  (cytosol)
   Genes: I6G65_RS02765 [WP_007404170_1]

8. Adenine deaminase, EC 3.5.4.2
   Adenine + H+ + H2O => Hypoxanthine + Ammonium  (cytosol)

9. Hypoxanthine dehydrogenase, EC 1.17.1.4
   H2O + Hypoxanthine + NAD+ => H+ + NADH + Xanthine  (cytosol)
   Genes: I6G65_RS12960 [WP_007406801_1] or I6G65_RS12955 [WP_037569936_1]

10. Xanthine dehydrogenase, EC 1.17.1.4
   H2O + NAD+ + Xanthine => H+ + NADH + Urate  (cytosol)
   Genes: I6G65_RS12960 [WP_007406801_1] or I6G65_RS12955 [WP_037569936_1]

11. Adenine phosphoribosyltransferase, EC 2.4.2.8
   Adenine + 5-Phospho-alpha-D-ribose 1-diphosphate => AMP + Diphosphate  (cytosol)
   Genes: I6G65_RS13360 [WP_007407091_1]

12. ATP amine hydrolysis (spontaneous), EC 3.5.4.18
   ATP + H+ + H2O => ITP + Ammonium  (cytosol)
   Genes: none (spontaneous)

13. Adentylate kinase (ITP)
   AMP + ITP <=> ADP + IDP  (cytosol)
   Genes: I6G65_RS05995 [WP_007406143_1]

14. Nucleoside triphosphate pyrophosphorylase (itp), EC 3.6.1.8
   H2O + ITP => H+ + IMP + Diphosphate  (cytosol)
   Genes: rdgB [WP_007406636_1]

15. Cytosine deaminase, EC 3.5.4.1
   Cytosine + H+ + H2O => Ammonium + Uracil  (cytosol)
   Genes: WP_007403824.1

16. Deoxyuridine phosphorylase, EC 2.4.2.4
   Deoxyuridine + Phosphate <=> 2-Deoxy-D-ribose 1-phosphate + Uracil  (cytosol)

17. Purine-nucleoside phosphorylase (Deoxyguanosine), EC 2.4.2.4
   Deoxyguanosine + Phosphate <=> 2-Deoxy-D-ribose 1-phosphate + Guanine  (cytosol)

18. Guanine deaminase, EC 3.5.4.3
   Guanine + H+ + H2O => Ammonium + Xanthine  (cytosol)
   Genes: I6G65_RS07655 [WP_007403731_1]

19. Cytidine deaminase, EC 3.5.4.5
   Cytidine + H+ + H2O => Ammonium + Uridine  (cytosol)
   Genes: I6G65_RS14070 [WP_037568647_1]

20. Cytidylate kinase (CMP), EC 2.7.4.25
   ATP + CMP <=> ADP + CDP  (cytosol)
   Genes: cmk [WP_007405853_1]

21. Nucleoside-diphosphate kinase (ATP:CDP), EC 2.7.4.6
   ATP + CDP <=> ADP + CTP  (cytosol)
   Genes: ndk [WP_007403624_1]

22. Nucleoside triphosphate pyrophosphorylase (ctp), EC 3.6.1.8
   CTP + H2O => CMP + H+ + Diphosphate  (cytosol)
   Genes: mazG [WP_007403595_1] or I6G65_RS18390 [WP_082052431_1]

23. Ribonucleoside-diphosphate reductase (CDP), EC 1.17.4.1
   CDP + Reduced thioredoxin => DCDP + H2O + Oxidized thioredoxin  (cytosol)
   Genes: trxA [WP_007404159_1]

24. Cytidylate kinase (dCMP), EC 2.7.4.25
   ATP + DCMP <=> ADP + DCDP  (cytosol)
   Genes: cmk [WP_007405853_1]

25. Nucleoside-diphosphate kinase (ATP:dCDP), EC 2.7.4.6
   ATP + DCDP <=> ADP + DCTP  (cytosol)
   Genes: ndk [WP_007403624_1]

26. DCTP deaminase, EC 3.5.4.13
   DCTP + H+ + H2O => DUTP + Ammonium  (cytosol)
   Genes: dcd [WP_007405039_1]

27. DUTP diphosphatase, EC 3.6.1.23
   DUTP + H2O => DUMP + H+ + Diphosphate  (cytosol)
   Genes: I6G65_RS08310 [WP_007403821_1] or dut [WP_007404601_1]

28. Thymidylate synthase, EC 2.1.1.45
   DUMP + 5,10-Methylenetetrahydrofolate => 7,8-Dihydrofolate + DTMP  (cytosol)
   Genes: I6G65_RS07435 [WP_007403909_1]

29. DTMP kinase, EC 2.7.4.9
   ATP + DTMP <=> ADP + DTDP  (cytosol)
   Genes: I6G65_RS12740 [WP_007406928_1]

30. Nucleoside-diphosphate kinase (ATP:dTDP), EC 2.7.4.6
   ATP + DTDP <=> ADP + DTTP  (cytosol)
   Genes: ndk [WP_007403624_1]

31. Nucleoside triphosphate pyrophosphorylase (dttp), EC 3.6.1.19
   DTTP + H2O => DTMP + H+ + Diphosphate  (cytosol)
   Genes: mazG [WP_007403595_1] or I6G65_RS08310 [WP_007403821_1]

32. Nucleoside-diphosphate kinase (ATP:dUDP), EC 2.7.4.6
   ATP + DUDP <=> ADP + DUTP  (cytosol)
   Genes: ndk [WP_007403624_1]

33. Nucleoside triphosphate pyrophosphorylase (dctp), EC 3.6.1.65
   DCTP + H2O => DCMP + H+ + Diphosphate  (cytosol)
   Genes: mazG [WP_007403595_1] or I6G65_RS08310 [WP_007403821_1] or I6G65_RS18390 [WP_082052431_1]

34. Deoxycytidine deaminase, EC 3.5.4.5
   Deoxycytidine + H+ + H2O => Deoxyuridine + Ammonium  (cytosol)
   Genes: I6G65_RS14070 [WP_037568647_1]

35. Deoxyuridine kinase (ATP:Deoxyuridine), EC 2.7.1.21
   ATP + Deoxyuridine => ADP + DUMP + H+  (cytosol)
   Genes: I6G65_RS08960 [WP_007406567_1]

36. Diguanylate cyclase
   2 GTP => 2 Diphosphate + Cyclic diguanosine monophosphate  (cytosol)
   Genes: I6G65_RS18430 [WP_007403361_1] or ntrX [WP_007403616_1] or WP_007403887.1 or I6G65_RS12000 [WP_007404729_1] or I6G65_RS09835 [WP_007406668_1] or WP_037570188.1 or I6G65_RS04635 [WP_042468374_1] or I6G65_RS19280 [WP_053003278_1] or WP_082052552.1

37. GTP amine hydrolysis (spontaneous)
   GTP + H+ + H2O => Ammonium + XTP  (cytosol)
   Genes: none (spontaneous)

38. Nucleoside triphosphate pyrophosphorylase (xtp), EC 3.6.1.66
   H2O + XTP => H+ + Diphosphate + Xanthosine 5'-phosphate  (cytosol)
   Genes: rdgB [WP_007406636_1]

39. Guanylate cyclase, EC 4.6.1.2
   GTP => 3',5'-Cyclic GMP + Diphosphate  (cytosol)
   Genes: I6G65_RS18850 [WP_042468639_1]

40. 3',5'-cyclic-nucleotide phosphodiesterase, EC 3.1.4.35
   3',5'-Cyclic GMP + H2O => GMP + H+  (cytosol)
   Genes: I6G65_RS15135 [WP_007404697_1]

41. Guanylate kinase (GMP:ATP), EC 2.7.4.8
   ATP + GMP <=> ADP + GDP  (cytosol)
   Genes: gmk [WP_007406092_1]

42. Linear diguanylate phosphodiesterase
   H2O + 5-Phosphoguanylyl(3->5)guanosine => 2 GMP + H+  (cytosol)

43. Nucleoside-diphosphate kinase (ATP:GDP), EC 2.7.4.6
   ATP + GDP <=> ADP + GTP  (cytosol)
   Genes: ndk [WP_007403624_1]

44. Nucleoside-diphosphate kinase (ATP:UDP), EC 2.7.4.6
   ATP + UDP <=> ADP + UTP  (cytosol)
   Genes: ndk [WP_007403624_1]

45. Nucleoside triphosphate pyrophosphorylase (utp), EC 3.6.1.8
   H2O + UTP => H+ + Diphosphate + UMP  (cytosol)
   Genes: mazG [WP_007403595_1]

46. UMP kinase, EC 2.7.4.4
   ATP + UMP <=> ADP + UDP  (cytosol)
   Genes: pyrH [WP_007404426_1] or cmk [WP_007405853_1]

47. Nicotinate-nucleotide adenylyltransferase, EC 2.7.7.18
   ATP + H+ + Nicotinate D-ribonucleotide <=> Deamino-NAD+ + Diphosphate  (cytosol)
   Genes: I6G65_RS06940 [WP_007405714_1]

48. Nucleoside triphosphate pyrophosphorylase (gtp), EC 3.6.1.8
   GTP + H2O => GMP + H+ + Diphosphate  (cytosol)
   Genes: mazG [WP_007403595_1]

49. Nucleoside triphosphate pyrophosphorylase (atp), EC 3.6.1.8
   ATP + H2O => AMP + H+ + Diphosphate  (cytosol)
   Genes: mazG [WP_007403595_1]

50. Ribonucleoside-diphosphate reductase (ADP), EC 1.17.4.1
   ADP + Reduced thioredoxin => DADP + H2O + Oxidized thioredoxin  (cytosol)
   Genes: trxA [WP_007404159_1]

51. Deoxyadenylate kinase, EC 2.7.4.3
   ATP + DAMP <=> ADP + DADP  (cytosol)
   Genes: I6G65_RS05995 [WP_007406143_1]

52. Nucleoside-diphosphate kinase (ATP:dADP), EC 2.7.4.6
   ATP + DADP <=> ADP + DATP  (cytosol)
   Genes: ndk [WP_007403624_1]

53. Nucleoside triphosphate pyrophosphorylase (datp), EC 3.6.1.19
   DATP + H2O => DAMP + H+ + Diphosphate  (cytosol)
   Genes: mazG [WP_007403595_1]

54. Ribonucleoside-diphosphate reductase (GDP), EC 1.17.4.1
   GDP + Reduced thioredoxin => DGDP + H2O + Oxidized thioredoxin  (cytosol)
   Genes: trxA [WP_007404159_1]

55. Deoxyguanylate kinase (dGMP:ATP), EC 2.7.4.8
   ATP + DGMP <=> ADP + DGDP  (cytosol)
   Genes: gmk [WP_007406092_1]

56. Nucleoside-diphosphate kinase (ATP:dGDP), EC 2.7.4.6
   ATP + DGDP <=> ADP + DGTP  (cytosol)
   Genes: ndk [WP_007403624_1]

57. Nucleoside triphosphate pyrophosphorylase (dgtp), EC 3.6.1.19
   DGTP + H2O => DGMP + H+ + Diphosphate  (cytosol)
   Genes: mazG [WP_007403595_1]

58. Nucleoside triphosphate tripolyhydrolase, EC 3.1.5.1
   DGTP + H2O => Deoxyguanosine + Inorganic triphosphate  (cytosol)
   Genes: I6G65_RS05010 [WP_007405441_1]

59. Ribonucleoside-diphosphate reductase (UDP), EC 1.17.4.1
   Reduced thioredoxin + UDP => DUDP + H2O + Oxidized thioredoxin  (cytosol)
   Genes: trxA [WP_007404159_1]

60. Thymidine kinase (ATP:thymidine), EC 2.7.1.21
   ATP + Thymidine => ADP + DTMP + H+  (cytosol)
   Genes: I6G65_RS08960 [WP_007406567_1]

Genes: I6G65_RS05995, I6G65_RS18850, I6G65_RS05905, I6G65_RS08310, I6G65_RS19910, I6G65_RS12765, I6G65_RS13360, I6G65_RS02765, WP_007403824.1, I6G65_RS14070, cmk, dcd, gmk, I6G65_RS18430, ntrX, WP_007403887.1, I6G65_RS12000, I6G65_RS09835, WP_037570188.1, I6G65_RS04635, I6G65_RS19280, WP_082052552.1, I6G65_RS12740, I6G65_RS08960, dut, I6G65_RS07655, I6G65_RS12960, I6G65_RS12955, ndk, I6G65_RS06940, mazG, rdgB, I6G65_RS18390, I6G65_RS05010, I6G65_RS15135, I6G65_RS12730, trxA, I6G65_RS07435, pyrH

Subsystem: Nucleotide Salvage Pathway